4-amino-2-methyl-5-diphosphomethylpyrimidine biosynthesis II in Nostoc punctiforme
Subsystem of Nostoc-punctiforme (paromita98/RECONSTRUCTION-OF-GENOME-SCALE-METABOLIC-MODEL), a genome-scale metabolic model of Nostoc punctiforme. It holds 10 reactions and 3 genes.

- NADP + Pyridoxol <-> H+ + NADPH + Pyridoxal in the cytosol. Pyridoxine:NADP+ 4-oxidoreductase (EC 1.1.1.65), no gene assigned.
- ATP + Pyridoxal -> H+ + ADP + Pyridoxal phosphate in the cytosol. ATP:pyridoxal 5'-phosphotransferase (EC 2.7.1.35), no gene assigned.
- NAD + Pyridoxine phosphate <-> H+ + NADH + Pyridoxal phosphate in the cytosol. pyridoxine 5'-phosphate oxidase (anaerboic (EC 1.4.3.5), encoded by NC_010628_1_7762739_7763371.
- H2O + O2 + PM -> H2O2 + NH3 + Pyridoxal in the cytosol. Pyridoxamine:oxygen oxidoreductase (deaminating) (EC 1.4.3.5), encoded by NC_010628_1_7762739_7763371.
- O2 + Pyridoxol -> H2O2 + Pyridoxal in the cytosol. Pyridoxine:oxygen oxidoreductase (deaminating) (EC 1.1.3.12), encoded by NC_010628_1_2493569_2492046 or NC_010628_1_6292735_6291233 or NC_010628_1_7762739_7763371.
- ATP + Pyridoxol -> H+ + ADP + Pyridoxine phosphate in the cytosol. ATP:pyridoxine 5'-phosphotransferase (EC 2.7.1.35), no gene assigned.
- O2 + Pyridoxine phosphate -> H2O2 + Pyridoxal phosphate in the cytosol. Pyridoxine 5-phosphate:oxygen oxidoreductase (deaminating) (EC 1.4.3.5), encoded by NC_010628_1_7762739_7763371.
- ATP + PM -> H+ + ADP + Pyridoxamine phosphate in the cytosol. ATP:pyridoxal 5'-phosphotransferase (EC 2.7.1.35), no gene assigned.
- H2O + O2 + Pyridoxamine phosphate -> H2O2 + NH3 + Pyridoxal phosphate in the cytosol. Pyridoxamine-5'-phosphate:oxygen oxidoreductase (deaminating) (EC 1.4.3.5), encoded by NC_010628_1_7762739_7763371.
- H+ + ATP + 4-Amino-5-phosphomethyl-2-methylpyrimidine <-> ADP + 4-Amino-2-methyl-5-diphosphomethylpyrimidine in the cytosol. ATP:4-amino-2-methyl-5-phosphomethylpyrimidine phosphotransferase (EC 2.7.4.7), no gene assigned.

Genes: NC_010628_1_7762739_7763371, NC_010628_1_2493569_2492046, NC_010628_1_6292735_6291233